Pathway: O-Antigen nucleotide sugar biosynthesis - Escherichia coli O157:H7 EC4115 (EHEC)
KEGG pathway ecf00541
Organism: Escherichia coli O157:H7 EC4115 (EHEC) (Prokaryotes > Bacteria > Enterobacteria > Escherichia)
The steps and any description are KEGG's general ones. This genome's genes are matched to them by orthology.
Class: Metabolism > Glycan biosynthesis and metabolism

[dTDP-D-Fuc4NAc biosynthesis, Glc-1P => dTDP-D-Fuc4NAc (module M01025, complete in this genome)]
1. D-Glucose 1-phosphate => dTDP-glucose. dTTP + D-Glucose 1-phosphate <=> Diphosphate + dTDP-glucose (R02328, EC 2.7.7.24). Catalysed by glucose-1-phosphate thymidylyltransferase: rfbA1 (ECH74115_5222).
2. dTDP-glucose => dTDP-4-oxo-6-deoxy-D-glucose. dTDP-glucose <=> dTDP-4-oxo-6-deoxy-D-glucose + H2O (R06513, EC 4.2.1.46). Catalysed by dTDP-glucose 4,6-dehydratase: rfbB2 (ECH74115_5221).
3. dTDP-4-oxo-6-deoxy-D-glucose => dTDP-4-amino-4,6-dideoxy-D-galactose. dTDP-4-amino-4,6-dideoxy-D-galactose + 2-Oxoglutarate <=> dTDP-4-oxo-6-deoxy-D-glucose + L-Glutamate (R04438, EC 2.6.1.59). Catalysed by dTDP-4-amino-4,6-dideoxygalactose transaminase: wecE (ECH74115_5224).
4. dTDP-4-amino-4,6-dideoxy-D-galactose => dTDP-4-acetamido-4,6-dideoxy-alpha-D-galactose. Acetyl-CoA + dTDP-4-amino-4,6-dideoxy-D-galactose <=> CoA + dTDP-4-acetamido-4,6-dideoxy-alpha-D-galactose (R10142, EC 2.3.1.210). Catalysed by dTDP-4-amino-4,6-dideoxy-D-galactose acyltransferase: wecD (ECH74115_5223).

[GDP-D-Rha4N biosynthesis, Fru-6P => GDP-D-Rha4N (module M01006, complete in this genome)]
1. D-Fructose 6-phosphate => D-Mannose 6-phosphate. D-Mannose 6-phosphate <=> D-Fructose 6-phosphate (R00772, EC 5.3.1.8). Catalysed by mannose-6-phosphate isomerase: manA (ECH74115_2323).
2. D-Mannose 6-phosphate <=> D-Mannose 1-phosphate (R01818, EC 5.4.2.8). Catalysed by phosphomannomutase: ECH74115_2964, cpsG (ECH74115_2982).
3. D-Mannose 1-phosphate <=> GDP-mannose. GTP + D-Mannose 1-phosphate <=> Diphosphate + GDP-mannose (R00885, EC 2.7.7.13). Catalysed by mannose-1-phosphate guanylyltransferase: cpsB (ECH74115_2984), ECH74115_2965.
4. GDP-mannose => GDP-4-dehydro-6-deoxy-D-mannose. GDP-mannose <=> GDP-4-dehydro-6-deoxy-D-mannose + H2O (R00888, EC 4.2.1.47). Catalysed by GDPmannose 4,6-dehydratase: gmd (ECH74115_2968), gmd (ECH74115_2988).
5. GDP-4-dehydro-6-deoxy-D-mannose => GDP-4-amino-4,6-dideoxy-alpha-D-mannose. GDP-4-amino-4,6-dideoxy-alpha-D-mannose + 2-Oxoglutarate <=> GDP-4-dehydro-6-deoxy-D-mannose + L-Glutamate (R10460, EC 2.6.1.102). Catalysed by perosamine synthetase: ECH74115_2970.

[UDP-ManNAcA biosynthesis, UDP-GlcNAc => UDP-ManNAcA (module M01014, complete in this genome)]
1. UDP-N-acetyl-alpha-D-glucosamine <=> UDP-N-acetyl-D-mannosamine (R00420, EC 5.1.3.14). Catalysed by UDP-N-acetylglucosamine 2-epimerase (non-hydrolysing): ECH74115_5219.
2. UDP-N-acetyl-D-mannosamine => UDP-N-acetyl-D-mannosaminouronate. UDP-N-acetyl-D-mannosamine + 2 NAD+ + H2O <=> UDP-N-acetyl-D-mannosaminouronate + 2 NADH + 2 H+ (R03317, EC 1.1.1.336). Catalysed by UDP-N-acetyl-D-mannosaminuronic acid dehydrogenase: wecC (ECH74115_5220).

[Further reactions]
- UDP-glucose => UDP-glucuronate. UDP-glucose + H2O + 2 NAD+ <=> UDP-glucuronate + 2 NADH + 2 H+ (R00286, EC 1.1.1.22). Catalysed by UDPglucose 6-dehydrogenase: ugd (ECH74115_2961).
- GDP-4-dehydro-6-deoxy-D-mannose => GDP-L-fucose. GDP-L-fucose + NADP+ <=> GDP-4-dehydro-6-deoxy-D-mannose + NADPH + H+ (R05692, EC 1.1.1.271). Catalysed by GDP-L-fucose synthase: ECH74115_2967, fcl (ECH74115_2987).
- D-Glucose 1-phosphate <=> UDP-glucose. UTP + D-Glucose 1-phosphate <=> Diphosphate + UDP-glucose (R00289, EC 2.7.7.9). Catalysed by UTP--glucose-1-phosphate uridylyltransferase: galF (ECH74115_2975), galU (ECH74115_1721).
- N-Acetyl-alpha-D-glucosamine 1-phosphate => UDP-N-acetyl-alpha-D-glucosamine. UTP + N-Acetyl-alpha-D-glucosamine 1-phosphate <=> Diphosphate + UDP-N-acetyl-alpha-D-glucosamine (R00416, EC 2.7.7.23). Catalysed by bifunctional UDP-N-acetylglucosamine pyrophosphorylase / glucosamine-1-phosphate N-acetyltransferase: glmU (ECH74115_5166).

[Other genes on the map]
- galE (ECH74115_0862): UDP-glucose 4-epimerase [K01784; EC 5.1.3.2]

[Modules complete in this genome]
- CMP-KDO biosynthesis, ribulose-5P => CMP-KDO (M00063)
- ADP-LDmanHep biosynthesis, sedoheptulose-7P => ADP-LDmanHep (M00064)
- Und-P-alpha-L-Ara4N biosynthesis, UDP-Glc => UDP-L-Ara4FN => Und-P-alpha-L-Ara4N (M00761)
- GDP-L-Fuc biosynthesis, GDP-Man => GDP-L-Fuc (M01016)
- GDP-D-Rha4N biosynthesis, Fru-6P => GDP-D-Rha4N (M01006)
- UDP-ManNAcA biosynthesis, UDP-GlcNAc => UDP-ManNAcA (M01014)
- dTDP-D-Fuc4NAc biosynthesis, Glc-1P => dTDP-D-Fuc4NAc (M01025)
